Aminoacyl-tRNA biosynthesis in Coprobacter secundus == Gabonia massiliensis (metagenomic species pangenome msp_0198)
Subsystem of Gut microbiome atlas model msp_0198, a genome-scale metabolic model of Coprobacter secundus == Gabonia massiliensis (metagenomic species pangenome msp_0198). It holds 18 reactions.
The model file names no subsystems; reactions are grouped by the subsystem or pathway that their identifiers have in BiGG, VMH, KEGG or MetaCyc, so a group may be only a fragment of its pathway.

- ATP + H+ + L-Tyrosine + tRNA(Tyr) -> PPi + AMP + L-Tyrosyl-tRNA(Tyr) in the cytosol. L-Tyrosine:tRNA(Tyr) ligase (AMP-forming) (EC 6.1.1.1), no gene assigned.
- ATP + L-Alanine + H+ + tRNA(Ala) -> PPi + AMP + L-Alanyl-tRNA in the cytosol. L-Alanine:tRNA(Ala) ligase (AMP-forming) (EC 6.1.1.7), no gene assigned.
- ATP + L-Arginine + H+ + tRNA(Arg) -> PPi + AMP + L-Arginyl-tRNA in the cytosol. L-Arginine:tRNA(Arg) ligase (AMP-forming) (EC 6.1.1.19), no gene assigned.
- ATP + H+ + L-Asparagine + tRNA(Asn) -> PPi + AMP + Asn-tRNA(Asn) in the cytosol. L-Asparagine:tRNA(Asn) ligase (AMP-forming) (EC 6.1.1.22), no gene assigned.
- ATP + H+ + L-Cysteine + tRNA(Cys) -> PPi + AMP + L-Cysteinyl-tRNA(Cys) in the cytosol. L-Cysteine:tRNA(Cys) ligase (AMP-forming) (EC 6.1.1.16), no gene assigned.
- ATP + L-Glutamine + H+ + tRNA(Gln) -> PPi + AMP + Gln-tRNA(Gln) in the cytosol. L-Glutamine:tRNA(Gln) ligase (AMP-forming) (EC 6.1.1.18), no gene assigned.
- ATP + Glycine + H+ + tRNA(Gly) -> PPi + AMP + Glycyl-tRNA(Gly) in the cytosol. Glycine:tRNA(Gly) ligase (AMP-forming) (EC 6.1.1.14), no gene assigned.
- ATP + H+ + L-Histidine + tRNA(His) -> PPi + AMP + L-Histidyl-tRNA(His) in the cytosol. L-Histidine:tRNA(His) ligase (AMP-forming) (EC 6.1.1.21), no gene assigned.
- ATP + H+ + L-Isoleucine + tRNA(Ile) -> PPi + AMP + L-Isoleucyl-tRNA(Ile) in the cytosol. L-Isoleucine:tRNA(Ile) ligase (AMP-forming) (EC 6.1.1.5), no gene assigned.
- ATP + H+ + L-Leucine + tRNA(Leu) -> PPi + AMP + L-Leucyl-tRNA in the cytosol. L-Leucine:tRNA(Leu) ligase (AMP-forming) (EC 6.1.1.4), no gene assigned.
- ATP + L-Methionine + H+ + tRNA(Met) -> PPi + AMP + L-Methionyl-tRNA in the cytosol. L-Methionine:tRNAMet ligase (AMP-forming) (EC 6.1.1.10), no gene assigned.
- ATP + L-Phenylalanine + H+ + tRNA(Phe) -> PPi + AMP + L-Phenylalanyl-tRNA(Phe) in the cytosol. L-Phenylalanine:tRNA(Ala) ligase (AMP-forming) (EC 6.1.1.20), no gene assigned.
- ATP + H+ + L-Proline + tRNA(Pro) -> PPi + AMP + L-Prolyl-tRNA(Pro) in the cytosol. L-Proline:tRNA(Pro) ligase (AMP-forming) (EC 6.1.1.15), no gene assigned.
- ATP + L-Serine + tRNA(Ser) -> PPi + AMP + L-Seryl-tRNA(Ser) in the cytosol. L-Serine:tRNA(Ser) ligase (AMP-forming) (EC 6.1.1.11), no gene assigned.
- ATP + L-Threonine + tRNA(Thr) -> PPi + AMP + L-Threonyl-tRNA(Thr) in the cytosol. L-Threonine:tRNA(Thr) ligase (AMP-forming) (EC 6.1.1.3), no gene assigned.
- ATP + L-Tryptophan + H+ + tRNA(Trp) -> PPi + AMP + L-Tryptophanyl-tRNA(Trp) in the cytosol. L-Tryptophan -tRNA(Trp) ligase (AMP-forming) (EC 6.1.1.2), no gene assigned.
- ATP + H+ + L-Valine + tRNA(Val) -> PPi + AMP + L-Valyl-tRNA(Val) in the cytosol. L-Valine:tRNAVal ligase (AMP-forming) (EC 6.1.1.9), no gene assigned.
- ATP + L-Aspartate + H+ + tRNA(Asp) -> PPi + AMP + L-Aspartyl-tRNA(Asp) in the cytosol. L-Aspartate:tRNA(Asp) ligase (AMP-forming) (EC 6.1.1.12, 6.1.1.23), no gene assigned.